# Metabolic pathways - Castellaniella ginsengisoli (part 2 of 7)
KEGG pathway cgin01100
Organism: Castellaniella ginsengisoli (Prokaryotes > Bacteria > Betaproteobacteria > Castellaniella)
The steps and any description are KEGG's general ones. This genome's genes are matched to them by orthology.

[Lysine biosynthesis, succinyl-DAP pathway, aspartate => lysine (module M00016, complete in this genome)]
(8) LL-2,6-Diaminoheptanedioate <=> meso-2,6-Diaminoheptanedioate (R02735, EC 5.1.1.7). Catalysed by diaminopimelate epimerase: dapF (ABRZ00_04195).
(9) meso-2,6-Diaminoheptanedioate <=> L-Lysine. meso-2,6-Diaminoheptanedioate <=> L-Lysine + CO2 (R00451, EC 4.1.1.20). Catalysed by diaminopimelate decarboxylase: lysA (ABRZ00_04595).

[Histidine biosynthesis, PRPP => histidine (module M00026, complete in this genome)]
(1) 5-Phospho-alpha-D-ribose 1-diphosphate <=> 1-(5-Phospho-D-ribosyl)-ATP. 1-(5-Phospho-D-ribosyl)-ATP + Diphosphate <=> ATP + 5-Phospho-alpha-D-ribose 1-diphosphate (R01071, EC 2.4.2.17). Catalysed by ATP phosphoribosyltransferase: hisG (ABRZ00_05735); ATP phosphoribosyltransferase regulatory subunit: ABRZ00_13810.
(2) 1-(5-Phospho-D-ribosyl)-ATP <=> Phosphoribosyl-AMP. 1-(5-Phospho-D-ribosyl)-ATP + H2O <=> Phosphoribosyl-AMP + Diphosphate (R04035, EC 3.6.1.31). Catalysed by phosphoribosyl-ATP pyrophosphohydrolase: ABRZ00_05700.
(3) Phosphoribosyl-AMP <=> 5-(5-Phospho-D-ribosylaminoformimino)-1-(5-phosphoribosyl)-imidazole-4-carboxamide. Phosphoribosyl-AMP + H2O <=> 5-(5-Phospho-D-ribosylaminoformimino)-1-(5-phosphoribosyl)-imidazole-4-carboxamide (R04037, EC 3.5.4.19). Catalysed by phosphoribosyl-AMP cyclohydrolase: hisI (ABRZ00_05705).
(4) 5-(5-Phospho-D-ribosylaminoformimino)-1-(5-phosphoribosyl)-imidazole-4-carboxamide <=> N-(5'-Phospho-D-1'-ribulosylformimino)-5-amino-1-(5''-phospho-D-ribosyl)-4-imidazolecarboxamide (R04640, EC 5.3.1.16). Catalysed by phosphoribosylformimino-5-aminoimidazole carboxamide ribotide isomerase: hisA (ABRZ00_05715).
(5) N-(5'-Phospho-D-1'-ribulosylformimino)-5-amino-1-(5''-phospho-D-ribosyl)-4-imidazolecarboxamide <=> D-erythro-1-(Imidazol-4-yl)glycerol 3-phosphate. N-(5'-Phospho-D-1'-ribulosylformimino)-5-amino-1-(5''-phospho-D-ribosyl)-4-imidazolecarboxamide + L-Glutamine <=> D-erythro-1-(Imidazol-4-yl)glycerol 3-phosphate + 1-(5'-Phosphoribosyl)-5-amino-4-imidazolecarboxamide + L-Glutamate (R04558, EC 4.3.2.10). Catalysed by imidazole glycerol-phosphate synthase subunit HisF: hisF (ABRZ00_05710), ABRZ00_06070, ABRZ00_06125; imidazole glycerol-phosphate synthase subunit HisH: hisH (ABRZ00_05720), hisH (ABRZ00_06065), hisH (ABRZ00_06120).
(6) D-erythro-1-(Imidazol-4-yl)glycerol 3-phosphate <=> 3-(Imidazol-4-yl)-2-oxopropyl phosphate. D-erythro-1-(Imidazol-4-yl)glycerol 3-phosphate <=> 3-(Imidazol-4-yl)-2-oxopropyl phosphate + H2O (R03457, EC 4.2.1.19). Catalysed by imidazoleglycerol-phosphate dehydratase: hisB (ABRZ00_05725).
(7) 3-(Imidazol-4-yl)-2-oxopropyl phosphate <=> L-Histidinol phosphate. L-Histidinol phosphate + 2-Oxoglutarate <=> 3-(Imidazol-4-yl)-2-oxopropyl phosphate + L-Glutamate (R03243, EC 2.6.1.9). Catalysed by histidinol-phosphate aminotransferase: hisC (ABRZ00_01050), hisC (ABRZ00_13835).
(8) L-Histidinol phosphate <=> L-Histidinol. Reaction R03013. No gene is listed for this step.
(9) L-Histidinol <=> L-Histidinal. L-Histidinol + NAD+ <=> L-Histidinal + NADH + H+ (R03012, EC 1.1.1.23). Catalysed by histidinol dehydrogenase: hisD (ABRZ00_05730).
(10) L-Histidinal <=> L-Histidine. L-Histidinal + H2O + NAD+ <=> L-Histidine + NADH + H+ (R01163, EC 1.1.1.23). Catalysed by histidinol dehydrogenase: hisD.

[Ubiquinone biosynthesis, prokaryotes, chorismate (+ polyprenyl-PP) => ubiquinol (module M00117, complete in this genome)]
(1) Chorismate <=> 4-Hydroxybenzoate. 4-Hydroxybenzoate + Pyruvate <=> Chorismate (R01302, EC 4.1.3.40). Catalysed by chorismate lyase: ABRZ00_13455.
(2) 4-Hydroxybenzoate + all-trans-Polyprenyl diphosphate <=> 4-Hydroxy-3-polyprenylbenzoate. all-trans-Polyprenyl diphosphate + 4-Hydroxybenzoate <=> 4-Hydroxy-3-polyprenylbenzoate + Diphosphate (R05000, EC 2.5.1.39). Catalysed by 4-hydroxybenzoate polyprenyltransferase: ubiA (ABRZ00_04520).
(3) 4-Hydroxy-3-polyprenylbenzoate <=> 2-Polyprenylphenol. 2-Polyprenylphenol + CO2 <=> 4-Hydroxy-3-polyprenylbenzoate (R04985, EC 4.1.1.98). Catalysed by 4-hydroxy-3-polyprenylbenzoate decarboxylase: ubiD (ABRZ00_08555); flavin prenyltransferase: ABRZ00_03895.
(4) 2-Polyprenylphenol <=> 2-Polyprenyl-6-hydroxyphenol. 2-Polyprenylphenol + NADPH + H+ + Oxygen <=> 2-Polyprenyl-6-hydroxyphenol + NADP+ + H2O (R08768, EC 1.14.13.240). Catalysed by 2-polyprenylphenol 6-hydroxylase: ABRZ00_07110.
(5) 2-Polyprenyl-6-hydroxyphenol <=> 2-Polyprenyl-6-methoxyphenol. 2-Polyprenyl-6-hydroxyphenol + S-Adenosyl-L-methionine <=> 2-Polyprenyl-6-methoxyphenol + S-Adenosyl-L-homocysteine (R08769, EC 2.1.1.222). Catalysed by 2-polyprenyl-6-hydroxyphenyl methylase / 3-demethylubiquinone-9 3-methyltransferase: ubiG (ABRZ00_01075).
(6) 2-Polyprenyl-6-methoxyphenol <=> 2-Methoxy-6-all-trans-polyprenyl-1,4-benzoquinol. 2-Polyprenyl-6-methoxyphenol + Oxygen <=> 2-Methoxy-6-all-trans-polyprenyl-1,4-benzoquinol + H2O (R12658, EC 1.14.13.-). Catalysed by 2-octaprenyl-6-methoxyphenol hydroxylase: ABRZ00_09035.
(7) 2-Methoxy-6-all-trans-polyprenyl-1,4-benzoquinol <=> 5-Methoxy-2-methyl-3-(all-trans-polyprenyl)benzene-1,4-diol. S-Adenosyl-L-methionine + 2-Methoxy-6-all-trans-polyprenyl-1,4-benzoquinol <=> S-Adenosyl-L-homocysteine + 5-Methoxy-2-methyl-3-(all-trans-polyprenyl)benzene-1,4-diol (R09737, EC 2.1.1.201). Catalysed by demethylmenaquinone methyltransferase / 2-methoxy-6-polyprenyl-1,4-benzoquinol methylase: ubiE (ABRZ00_03515).
(8) 5-Methoxy-2-methyl-3-(all-trans-polyprenyl)benzene-1,4-diol <=> 3-Demethylubiquinol. 5-Methoxy-2-methyl-3-(all-trans-polyprenyl)benzene-1,4-diol + Reduced acceptor + Oxygen <=> 3-Demethylubiquinol + Acceptor + H2O (R12067, EC 1.14.99.60). Catalysed by 3-demethoxyubiquinol 3-hydroxylase: coq7 (ABRZ00_07815).
(9) 3-Demethylubiquinol <=> Ubiquinol. S-Adenosyl-L-methionine + 3-Demethylubiquinol <=> S-Adenosyl-L-homocysteine + Ubiquinol (R12657, EC 2.1.1.64). Catalysed by 2-polyprenyl-6-hydroxyphenyl methylase / 3-demethylubiquinone-9 3-methyltransferase: ubiG.

[Deoxyribonucleotide biosynthesis, ADP/GDP/CDP/UDP => dATP/dGTP/dCTP/dUTP (module M00053, complete in this genome)]
(1) ADP <=> dADP. dADP + Thioredoxin disulfide + H2O <=> Thioredoxin + ADP (R02017, EC 1.17.4.1). Catalysed by ribonucleoside-diphosphate reductase alpha chain: ABRZ00_03320, ABRZ00_12040; ribonucleoside-diphosphate reductase beta chain: ABRZ00_03325.
(2) dADP <=> dATP. ATP + dADP <=> ADP + dATP (R01137, EC 2.7.4.6). Catalysed by nucleoside-diphosphate kinase: ndk (ABRZ00_13875).
(3) New starting compound: GDP <=> dGDP. dGDP + Thioredoxin disulfide + H2O <=> GDP + Thioredoxin (R02019, EC 1.17.4.1). Catalysed by ribonucleoside-diphosphate reductase alpha chain: ABRZ00_03320, ABRZ00_12040; ribonucleoside-diphosphate reductase beta chain: ABRZ00_03325.
(4) dGDP <=> dGTP. ATP + dGDP <=> ADP + dGTP (R01857, EC 2.7.4.6). Catalysed by nucleoside-diphosphate kinase: ndk.
(5) New starting compound: CDP <=> dCDP. dCDP + Thioredoxin disulfide + H2O <=> Thioredoxin + CDP (R02024, EC 1.17.4.1). Catalysed by ribonucleoside-diphosphate reductase alpha chain: ABRZ00_03320, ABRZ00_12040; ribonucleoside-diphosphate reductase beta chain: ABRZ00_03325.
(6) dCDP <=> dCTP. ATP + dCDP <=> ADP + dCTP (R02326, EC 2.7.4.6). Catalysed by nucleoside-diphosphate kinase: ndk.
(7) New starting compound: UDP <=> dUDP. dUDP + Thioredoxin disulfide + H2O <=> Thioredoxin + UDP (R02018, EC 1.17.4.1). Catalysed by ribonucleoside-diphosphate reductase alpha chain: ABRZ00_03320, ABRZ00_12040; ribonucleoside-diphosphate reductase beta chain: ABRZ00_03325.
(8) dUDP <=> dUTP. ATP + dUDP <=> ADP + dUTP (R02331, EC 2.7.4.6). Catalysed by nucleoside-diphosphate kinase: ndk.

[Siroheme biosynthesis, glutamyl-tRNA => siroheme (module M00846, complete in this genome)]
(1) L-Glutamyl-tRNA(Glu) <=> (S)-4-Amino-5-oxopentanoate. Reaction R04109 (hemA), as in step 2 of module M00121.
(2) (S)-4-Amino-5-oxopentanoate <=> 5-Aminolevulinate. Reaction R02272 (hemL), as in step 3 of module M00121.
(3) 5-Aminolevulinate <=> Porphobilinogen. Reaction R00036 (hemB), as in step 4 of module M00121.
(4) Porphobilinogen <=> Hydroxymethylbilane. Reaction R00084 (hemC), as in step 5 of module M00121.
(5) Hydroxymethylbilane <=> Uroporphyrinogen III. Reaction R03165 (ABRZ00_13015), as in step 6 of module M00121.
(6) Uroporphyrinogen III <=> Precorrin 2. 2 S-Adenosyl-L-methionine + Uroporphyrinogen III <=> 2 S-Adenosyl-L-homocysteine + Precorrin 2 (R03194, EC 2.1.1.107). Catalysed by uroporphyrin-III C-methyltransferase / precorrin-2 dehydrogenase / sirohydrochlorin ferrochelatase: cysG (ABRZ00_02530), ABRZ00_06265, cobA (ABRZ00_06270); uroporphyrin-III C-methyltransferase: ABRZ00_13010.
(7) Precorrin 2 <=> Sirohydrochlorin. Precorrin 2 + NAD+ <=> Sirohydrochlorin + NADH + H+ (R03947, EC 1.3.1.76). Catalysed by uroporphyrin-III C-methyltransferase / precorrin-2 dehydrogenase / sirohydrochlorin ferrochelatase: cysG, ABRZ00_06265, cobA.
(8) Sirohydrochlorin <=> Siroheme. Siroheme + 2 H+ <=> Fe2+ + Sirohydrochlorin (R02864, EC 4.99.1.4). Catalysed by uroporphyrin-III C-methyltransferase / precorrin-2 dehydrogenase / sirohydrochlorin ferrochelatase: cysG, ABRZ00_06265, cobA.

[Ubiquinone biosynthesis, O2-independent, prokaryotes, chorismate (+ polyprenyl-PP) => ubiquinol (module M00989, complete in this genome)]
(1) Chorismate <=> 4-Hydroxybenzoate. Reaction R01302 (ABRZ00_13455), as in step 1 of module M00117.
(2) 4-Hydroxybenzoate + all-trans-Polyprenyl diphosphate <=> 4-Hydroxy-3-polyprenylbenzoate. Reaction R05000 (ubiA), as in step 2 of module M00117.
(3) 4-Hydroxy-3-polyprenylbenzoate <=> 2-Polyprenylphenol. Reaction R04985 (ubiD, ABRZ00_03895), as in step 3 of module M00117.
(4) 2-Polyprenylphenol <=> 2-Polyprenyl-6-hydroxyphenol. 2-Polyprenylphenol + Prephenate + Acceptor <=> 2-Polyprenyl-6-hydroxyphenol + Phenylpyruvate + CO2 + Reduced acceptor (R13439, EC 1.97.1.15). Catalysed by 2-(all-trans-polyprenyl)phenol 6-hydroxylase (prephenate) UbiU: ABRZ00_00275; 2-(all-trans-polyprenyl)phenol 6-hydroxylase (prephenate) UbiV: ABRZ00_00270.
(5) 2-Polyprenyl-6-hydroxyphenol <=> 2-Polyprenyl-6-methoxyphenol. Reaction R08769 (ubiG), as in step 5 of module M00117.
(6) 2-Polyprenyl-6-methoxyphenol <=> 2-Methoxy-6-all-trans-polyprenyl-1,4-benzoquinol. 2-Polyprenyl-6-methoxyphenol + Prephenate + Acceptor <=> 2-Methoxy-6-all-trans-polyprenyl-1,4-benzoquinol + Phenylpyruvate + CO2 + Reduced acceptor (R13440, EC 1.97.1.15). Catalysed by 2-(all-trans-polyprenyl)phenol 6-hydroxylase (prephenate) UbiU: ABRZ00_00275; 2-(all-trans-polyprenyl)phenol 6-hydroxylase (prephenate) UbiV: ABRZ00_00270.
(7) 2-Methoxy-6-all-trans-polyprenyl-1,4-benzoquinol <=> 5-Methoxy-2-methyl-3-(all-trans-polyprenyl)benzene-1,4-diol. Reaction R09737 (ubiE), as in step 7 of module M00117.
(8) 5-Methoxy-2-methyl-3-(all-trans-polyprenyl)benzene-1,4-diol <=> 3-Demethylubiquinol. 5-Methoxy-2-methyl-3-(all-trans-polyprenyl)benzene-1,4-diol + Prephenate + Acceptor <=> 3-Demethylubiquinol + Phenylpyruvate + CO2 + Reduced acceptor (R13441, EC 1.97.1.15). Catalysed by 2-(all-trans-polyprenyl)phenol 6-hydroxylase (prephenate) UbiU: ABRZ00_00275; 2-(all-trans-polyprenyl)phenol 6-hydroxylase (prephenate) UbiV: ABRZ00_00270.
(9) 3-Demethylubiquinol <=> Ubiquinol. Reaction R12657 (ubiG), as in step 9 of module M00117.

[Shikimate pathway, phosphoenolpyruvate + erythrose-4P => chorismate (module M00022, complete in this genome)]
(1) Phosphoenolpyruvate + D-Erythrose 4-phosphate <=> 2-Dehydro-3-deoxy-D-arabino-heptonate 7-phosphate. Phosphoenolpyruvate + D-Erythrose 4-phosphate + H2O <=> 2-Dehydro-3-deoxy-D-arabino-heptonate 7-phosphate + Orthophosphate (R01826, EC 2.5.1.54). Catalysed by 3-deoxy-7-phosphoheptulonate synthase: aroG (ABRZ00_00785).
(2) 2-Dehydro-3-deoxy-D-arabino-heptonate 7-phosphate <=> 3-Dehydroquinate. 2-Dehydro-3-deoxy-D-arabino-heptonate 7-phosphate <=> 3-Dehydroquinate + Orthophosphate (R03083, EC 4.2.3.4). Catalysed by 3-dehydroquinate synthase: aroB (ABRZ00_04575).
(3) 3-Dehydroquinate <=> 3-Dehydroshikimate. 3-Dehydroquinate <=> 3-Dehydroshikimate + H2O (R03084, EC 4.2.1.10). Catalysed by 3-dehydroquinate dehydratase II: aroQ (ABRZ00_05420).
(4) 3-Dehydroshikimate <=> Shikimate. Shikimate + NADP+ <=> 3-Dehydroshikimate + NADPH + H+ (R02413, EC 1.1.1.25). Catalysed by shikimate dehydrogenase: aroE (ABRZ00_05400).
(5) Shikimate <=> Shikimate 3-phosphate. ATP + Shikimate <=> ADP + Shikimate 3-phosphate (R02412, EC 2.7.1.71). Catalysed by shikimate kinase: ABRZ00_04580.
(6) Shikimate 3-phosphate <=> 5-O-(1-Carboxyvinyl)-3-phosphoshikimate. Phosphoenolpyruvate + Shikimate 3-phosphate <=> Orthophosphate + 5-O-(1-Carboxyvinyl)-3-phosphoshikimate (R03460, EC 2.5.1.19). Catalysed by 3-phosphoshikimate 1-carboxyvinyltransferase: ABRZ00_01040.
(7) 5-O-(1-Carboxyvinyl)-3-phosphoshikimate <=> Chorismate. 5-O-(1-Carboxyvinyl)-3-phosphoshikimate <=> Chorismate + Orthophosphate (R01714, EC 4.2.3.5). Catalysed by chorismate synthase: aroC (ABRZ00_12535).

[UDP-MurNAc biosynthesis, Fru-6P => UDP-MurNAc (module M00995, complete in this genome)]
(1) D-Fructose 6-phosphate <=> D-Glucosamine 6-phosphate. L-Glutamine + D-Fructose 6-phosphate <=> L-Glutamate + D-Glucosamine 6-phosphate (R00768, EC 2.6.1.16). Catalysed by glutamine---fructose-6-phosphate transaminase (isomerizing): glmS (ABRZ00_04090).
(2) D-Glucosamine 6-phosphate <=> alpha-D-Glucosamine 1-phosphate. alpha-D-Glucosamine 1-phosphate <=> D-Glucosamine 6-phosphate (R02060, EC 5.4.2.10). Catalysed by phosphoglucosamine mutase: glmM (ABRZ00_02695).
(3) alpha-D-Glucosamine 1-phosphate <=> N-Acetyl-alpha-D-glucosamine 1-phosphate. Acetyl-CoA + alpha-D-Glucosamine 1-phosphate <=> CoA + N-Acetyl-alpha-D-glucosamine 1-phosphate (R05332, EC 2.3.1.157). Catalysed by bifunctional UDP-N-acetylglucosamine pyrophosphorylase / glucosamine-1-phosphate N-acetyltransferase: glmU (ABRZ00_04405).
(4) N-Acetyl-alpha-D-glucosamine 1-phosphate <=> UDP-N-acetyl-alpha-D-glucosamine. UTP + N-Acetyl-alpha-D-glucosamine 1-phosphate <=> Diphosphate + UDP-N-acetyl-alpha-D-glucosamine (R00416, EC 2.7.7.23). Catalysed by bifunctional UDP-N-acetylglucosamine pyrophosphorylase / glucosamine-1-phosphate N-acetyltransferase: glmU.
(5) UDP-N-acetyl-alpha-D-glucosamine <=> UDP-N-acetyl-3-(1-carboxyvinyl)-D-glucosamine. Phosphoenolpyruvate + UDP-N-acetyl-alpha-D-glucosamine <=> UDP-N-acetyl-3-(1-carboxyvinyl)-D-glucosamine + Orthophosphate (R00660, EC 2.5.1.7). Catalysed by UDP-N-acetylglucosamine 1-carboxyvinyltransferase: murA (ABRZ00_05740).
(6) UDP-N-acetyl-3-(1-carboxyvinyl)-D-glucosamine <=> UDP-N-acetylmuramate. UDP-N-acetylmuramate + NAD+ <=> UDP-N-acetyl-3-(1-carboxyvinyl)-D-glucosamine + NADH + H+ (R03191, EC 1.3.1.98). Catalysed by UDP-N-acetylmuramate dehydrogenase: murB (ABRZ00_01340). Alternatively: UDP-N-acetylmuramate + NADP+ <=> UDP-N-acetyl-3-(1-carboxyvinyl)-D-glucosamine + NADPH + H+ (R03192, EC 1.3.1.98). Catalysed by UDP-N-acetylmuramate dehydrogenase: murB.

[Methylcitrate cycle (module M00982, complete in this genome)]
(1) Oxaloacetate + Propanoyl-CoA <=> 2-Methylcitrate. 2-Methylcitrate + CoA <=> Propanoyl-CoA + Oxaloacetate + H2O (R00931, EC 2.3.3.5). Catalysed by 2-methylcitrate synthase: prpC.
(2) 2-Methylcitrate <=> 2-Methyl-trans-aconitate. Reaction R11263. No gene is listed for this step.
(3) 2-Methyl-trans-aconitate <=> (Z)-But-2-ene-1,2,3-tricarboxylate. Reaction R11264. No gene is listed for this step.
  Alternative to steps 2-3: 2-Methylcitrate <=> (Z)-But-2-ene-1,2,3-tricarboxylate. 2-Methylcitrate <=> (Z)-But-2-ene-1,2,3-tricarboxylate + H2O (R04424, EC 4.2.1.79). Catalysed by 2-methylcitrate dehydratase: ABRZ00_09560.
(4) (Z)-But-2-ene-1,2,3-tricarboxylate <=> (2S,3R)-3-Hydroxybutane-1,2,3-tricarboxylate. (2S,3R)-3-Hydroxybutane-1,2,3-tricarboxylate <=> (Z)-But-2-ene-1,2,3-tricarboxylate + H2O (R04425, EC 4.2.1.99). Catalysed by aconitate hydratase 2 / 2-methylisocitrate dehydratase: acnB; aconitate hydratase A / 2-methylisocitrate dehydratase: acnA.
(5) (2S,3R)-3-Hydroxybutane-1,2,3-tricarboxylate <=> Succinate. (2S,3R)-3-Hydroxybutane-1,2,3-tricarboxylate <=> Pyruvate + Succinate (R00409, EC 4.1.3.30). Catalysed by isocitrate/methylisocitrate lyase: aceA (ABRZ00_00890); methylisocitrate lyase: prpB (ABRZ00_09570).
(6) Succinate <=> Fumarate. Reaction R02164 (sdhA, ABRZ00_09600, sdhC, sdhD), as in step 8 of module M00009.
(7) Fumarate <=> (S)-Malate. Reaction R01082 (fumC), as in step 9 of module M00009.
(8) (S)-Malate <=> Oxaloacetate. Reaction R00342 (ABRZ00_09575), as in step 10 of module M00009.

[Tryptophan biosynthesis, chorismate => tryptophan (module M00023, complete in this genome)]
(1) Chorismate <=> Anthranilate. Chorismate + Ammonia <=> Anthranilate + Pyruvate + H2O (R00985, EC 4.1.3.27). Catalysed by anthranilate synthase component I: trpE (ABRZ00_07090); anthranilate synthase component II: ABRZ00_07040. Alternatively: Chorismate + L-Glutamine <=> Anthranilate + Pyruvate + L-Glutamate (R00986, EC 4.1.3.27). Catalysed by anthranilate synthase component I: trpE; anthranilate synthase component II: ABRZ00_07040.
(2) Anthranilate <=> N-(5-Phospho-D-ribosyl)anthranilate. N-(5-Phospho-D-ribosyl)anthranilate + Diphosphate <=> Anthranilate + 5-Phospho-alpha-D-ribose 1-diphosphate (R01073, EC 2.4.2.18). Catalysed by anthranilate phosphoribosyltransferase: trpD (ABRZ00_07035).
(3) N-(5-Phospho-D-ribosyl)anthranilate <=> 1-(2-Carboxyphenylamino)-1-deoxy-D-ribulose 5-phosphate (R03509, EC 5.3.1.24). Catalysed by phosphoribosylanthranilate isomerase: ABRZ00_12485.
(4) 1-(2-Carboxyphenylamino)-1-deoxy-D-ribulose 5-phosphate <=> Indoleglycerol phosphate. 1-(2-Carboxyphenylamino)-1-deoxy-D-ribulose 5-phosphate <=> Indoleglycerol phosphate + CO2 + H2O (R03508, EC 4.1.1.48). Catalysed by indole-3-glycerol phosphate synthase: trpC (ABRZ00_07030).
(5) Indoleglycerol phosphate <=> L-Tryptophan. L-Serine + Indoleglycerol phosphate <=> L-Tryptophan + D-Glyceraldehyde 3-phosphate + H2O (R02722, EC 4.2.1.20). Catalysed by tryptophan synthase alpha chain: trpA (ABRZ00_02040); tryptophan synthase beta chain: trpB (ABRZ00_02045).

[Glyoxylate cycle (module M00012, complete in this genome)]
(1) Acetyl-CoA + Oxaloacetate <=> Citrate. Reaction R00351 (ABRZ00_09610, prpC), as in step 1 of module M00009.
(2) Citrate <=> cis-Aconitate. Reaction R01325 (acnB, acnA), as in step 2 of module M00009.
(3) cis-Aconitate <=> Isocitrate. Reaction R01900 (acnB, acnA), as in step 2 of module M00009.
(4) Isocitrate <=> Glyoxylate. Isocitrate <=> Succinate + Glyoxylate (R00479, EC 4.1.3.1). Catalysed by isocitrate/methylisocitrate lyase: aceA.
(5) Acetyl-CoA + Glyoxylate <=> (S)-Malate. (S)-Malate + CoA <=> Acetyl-CoA + H2O + Glyoxylate (R00472, EC 2.3.3.9). Catalysed by malate synthase: ABRZ00_05110.
(6) (S)-Malate <=> Oxaloacetate. Reaction R00342 (ABRZ00_09575), as in step 10 of module M00009.

[Glycolysis, core module involving three-carbon compounds (module M00002, complete in this genome)]
(1) Glycerone phosphate <=> D-Glyceraldehyde 3-phosphate. D-Glyceraldehyde 3-phosphate <=> Glycerone phosphate (R01015, EC 5.3.1.1). Catalysed by triosephosphate isomerase (TIM): tpiA (ABRZ00_09340).
(2) D-Glyceraldehyde 3-phosphate <=> 3-Phospho-D-glyceroyl phosphate. D-Glyceraldehyde 3-phosphate + Orthophosphate + NAD+ <=> 3-Phospho-D-glyceroyl phosphate + NADH + H+ (R01061, EC 1.2.1.12). Catalysed by glyceraldehyde 3-phosphate dehydrogenase (phosphorylating): gap (ABRZ00_08600).
(3) 3-Phospho-D-glyceroyl phosphate <=> 3-Phospho-D-glycerate. ATP + 3-Phospho-D-glycerate <=> ADP + 3-Phospho-D-glyceroyl phosphate (R01512, EC 2.7.2.3). Catalysed by phosphoglycerate kinase: ABRZ00_08605.
(4) 3-Phospho-D-glycerate <=> 2-Phospho-D-glycerate. 2-Phospho-D-glycerate <=> 3-Phospho-D-glycerate (R01518, EC 5.4.2.11). Catalysed by 2,3-bisphosphoglycerate-dependent phosphoglycerate mutase: gpmA (ABRZ00_03655).
(5) 2-Phospho-D-glycerate <=> Phosphoenolpyruvate. 2-Phospho-D-glycerate <=> Phosphoenolpyruvate + H2O (R00658, EC 4.2.1.11). Catalysed by enolase 1/2/3: eno (ABRZ00_01760).
(6) Phosphoenolpyruvate <=> Pyruvate. ATP + Pyruvate <=> ADP + Phosphoenolpyruvate (R00200, EC 2.7.1.40). Catalysed by pyruvate kinase: pyk (ABRZ00_05105), pyk (ABRZ00_10325).

[Threonine biosynthesis, aspartate => homoserine => threonine (module M00018, complete in this genome)]
(1) L-Aspartate <=> 4-Phospho-L-aspartate. Reaction R00480 (ABRZ00_02420), as in step 1 of module M00016.
(2) 4-Phospho-L-aspartate <=> L-Aspartate 4-semialdehyde. Reaction R02291 (asd), as in step 2 of module M00016.
(3) L-Aspartate 4-semialdehyde <=> L-Homoserine. L-Homoserine + NAD+ <=> L-Aspartate 4-semialdehyde + NADH + H+ (R01773, EC 1.1.1.3). Catalysed by homoserine dehydrogenase: ABRZ00_10070. Alternatively: L-Homoserine + NADP+ <=> L-Aspartate 4-semialdehyde + NADPH + H+ (R01775, EC 1.1.1.3). Catalysed by homoserine dehydrogenase: ABRZ00_10070.
(4) L-Homoserine <=> O-Phospho-L-homoserine. ATP + L-Homoserine <=> ADP + O-Phospho-L-homoserine (R01771, EC 2.7.1.39). Catalysed by homoserine kinase type II: ABRZ00_12575.
(5) O-Phospho-L-homoserine <=> L-Threonine. O-Phospho-L-homoserine + H2O <=> L-Threonine + Orthophosphate (R01466, EC 4.2.3.1). Catalysed by threonine synthase: thrC (ABRZ00_10075).

[Pyrimidine deoxyribonucleotide biosynthesis, UDP => dTTP (module M00938, complete in this genome)]
(1) UDP <=> dUDP. Reaction R02018 (ABRZ00_03320, ABRZ00_12040, ABRZ00_03325), as in step 7 of module M00053.
(2) dUDP <=> dUTP. Reaction R02331 (ndk), as in step 8 of module M00053.
(3) dUTP <=> dUMP. dUTP + H2O <=> dUMP + Diphosphate (R02100, EC 3.6.1.23). Catalysed by dUTP diphosphatase: dut (ABRZ00_11095).
(4) dUMP <=> dTMP. dUMP + 5,10-Methylenetetrahydrofolate <=> Dihydrofolate + dTMP (R02101, EC 2.1.1.45). Catalysed by thymidylate synthase: ABRZ00_07780.
(5) dTMP <=> dTDP. ATP + dTMP <=> ADP + dTDP (R02094, EC 2.7.4.9). Catalysed by dTMP kinase: tmk (ABRZ00_12160).
(6) dTDP <=> dTTP. ATP + dTDP <=> ADP + dTTP (R02093, EC 2.7.4.6). Catalysed by nucleoside-diphosphate kinase: ndk.

[Adenine ribonucleotide degradation, AMP => Urate (module M00958, complete in this genome)]
(1) AMP <=> IMP. Reaction R00181. No gene is listed for this step.
(2) IMP <=> Inosine. IMP + H2O <=> Inosine + Orthophosphate (R01126, EC 3.1.3.5). Catalysed by 5'/3'-nucleotidase: surE (ABRZ00_13500).
(3) From the substrate of step 1: AMP <=> Adenosine. AMP + H2O <=> Adenosine + Orthophosphate (R00183, EC 3.1.3.5). Catalysed by 5'/3'-nucleotidase: surE.
(4) Adenosine <=> Inosine. Adenosine + H2O <=> Inosine + Ammonia (R01560, EC 3.5.4.4). Catalysed by purine-nucleoside/S-methyl-5'-thioadenosine phosphorylase / adenosine deaminase: pgeF (ABRZ00_09830).
(5) Inosine <=> Hypoxanthine. Inosine + Orthophosphate <=> Hypoxanthine + alpha-D-Ribose 1-phosphate (R01863, EC 2.4.2.1). Catalysed by purine-nucleoside/S-methyl-5'-thioadenosine phosphorylase / adenosine deaminase: pgeF.
(6) Hypoxanthine <=> Xanthine. Hypoxanthine + NAD+ + H2O <=> Xanthine + NADH + H+ (R01768, EC 1.17.1.4). Catalysed by xanthine dehydrogenase small subunit: xdhA (ABRZ00_05040); xanthine dehydrogenase large subunit: xdhB (ABRZ00_05035).
(7) Xanthine <=> Urate. Xanthine + NAD+ + H2O <=> Urate + NADH + H+ (R02103, EC 1.17.1.4). Catalysed by xanthine dehydrogenase small subunit: xdhA; xanthine dehydrogenase large subunit: xdhB.

[Ornithine biosynthesis, glutamate => ornithine (module M00028, complete in this genome)]
(1) L-Glutamate <=> N-Acetyl-L-glutamate. Acetyl-CoA + L-Glutamate <=> CoA + N-Acetyl-L-glutamate (R00259, EC 2.3.1.1). Catalysed by glutamate N-acetyltransferase / amino-acid N-acetyltransferase: argJ (ABRZ00_06575); amino-acid N-acetyltransferase: argA (ABRZ00_10180).
(2) N-Acetyl-L-glutamate <=> N-Acetyl-L-glutamate 5-phosphate. ATP + N-Acetyl-L-glutamate <=> ADP + N-Acetyl-L-glutamate 5-phosphate (R02649, EC 2.7.2.8). Catalysed by acetylglutamate kinase: argB (ABRZ00_03630).
(3) N-Acetyl-L-glutamate 5-phosphate <=> N-Acetyl-L-glutamate 5-semialdehyde. N-Acetyl-L-glutamate 5-semialdehyde + Orthophosphate + NADP+ <=> N-Acetyl-L-glutamate 5-phosphate + NADPH + H+ (R03443, EC 1.2.1.38). Catalysed by N-acetyl-gamma-glutamyl-phosphate reductase: argC (ABRZ00_06745).
(4) N-Acetyl-L-glutamate 5-semialdehyde <=> N-Acetylornithine. N-Acetylornithine + 2-Oxoglutarate <=> N-Acetyl-L-glutamate 5-semialdehyde + L-Glutamate (R02283, EC 2.6.1.11). Catalysed by acetylornithine/N-succinyldiaminopimelate aminotransferase: ABRZ00_05120.
(5) N-Acetylornithine <=> L-Ornithine. N-Acetylornithine + L-Glutamate <=> L-Ornithine + N-Acetyl-L-glutamate (R02282, EC 2.3.1.35). Catalysed by glutamate N-acetyltransferase / amino-acid N-acetyltransferase: argJ.

[Guanine ribonucleotide biosynthesis, IMP => GDP,GTP (module M00050, complete in this genome)]
(1) IMP <=> Xanthosine 5'-phosphate. IMP + NAD+ + H2O <=> Xanthosine 5'-phosphate + NADH + H+ (R01130, EC 1.1.1.205). Catalysed by IMP dehydrogenase: guaB (ABRZ00_11465).
(2) Xanthosine 5'-phosphate <=> GMP. ATP + Xanthosine 5'-phosphate + Ammonia <=> AMP + Diphosphate + GMP (R01230, EC 6.3.5.2). Catalysed by GMP synthase (glutamine-hydrolysing): guaA (ABRZ00_11485). Alternatively: ATP + Xanthosine 5'-phosphate + L-Glutamine + H2O <=> AMP + Diphosphate + GMP + L-Glutamate (R01231, EC 6.3.5.2). Catalysed by GMP synthase (glutamine-hydrolysing): guaA.
(3) GMP <=> GDP. ATP + GMP <=> ADP + GDP (R00332, EC 2.7.4.8). Catalysed by guanylate kinase: gmk (ABRZ00_13420).
(4) GDP <=> GTP. ATP + GDP <=> ADP + GTP (R00330, EC 2.7.4.6). Catalysed by nucleoside-diphosphate kinase: ndk.

[Pyrimidine ribonucleotide biosynthesis, UMP => UDP/UTP,CDP/CTP (module M00052, complete in this genome)]
(1) UMP <=> UDP. ATP + UMP <=> ADP + UDP (R00158, EC 2.7.4.22). Catalysed by uridylate kinase: pyrH (ABRZ00_12290).
(2) UDP <=> UTP. ATP + UDP <=> ADP + UTP (R00156, EC 2.7.4.6). Catalysed by nucleoside-diphosphate kinase: ndk.
(3) UTP <=> CTP. ATP + UTP + Ammonia <=> ADP + Orthophosphate + CTP (R00571, EC 6.3.4.2). Catalysed by CTP synthase: ABRZ00_01770. Alternatively: ATP + UTP + L-Glutamine + H2O <=> ADP + Orthophosphate + CTP + L-Glutamate (R00573, EC 6.3.4.2). Catalysed by CTP synthase: ABRZ00_01770.
(4) CTP <=> CDP. ATP + CDP <=> ADP + CTP (R00570, EC 2.7.4.6). Catalysed by nucleoside-diphosphate kinase: ndk.

[ADP-LDmanHep biosynthesis, sedoheptulose-7P => ADP-LDmanHep (module M00064, complete in this genome)]
(1) Sedoheptulose 7-phosphate <=> D-glycero-beta-D-manno-Heptose 7-phosphate (R05645, EC 5.3.1.28). Catalysed by D-sedoheptulose 7-phosphate isomerase: ABRZ00_03615.
(2) D-glycero-beta-D-manno-Heptose 7-phosphate <=> D-glycero-beta-D-manno-Heptose 1,7-bisphosphate. ATP + D-glycero-beta-D-manno-Heptose 7-phosphate <=> ADP + D-glycero-beta-D-manno-Heptose 1,7-bisphosphate (R05646, EC 2.7.1.167). Catalysed by D-glycero-beta-D-manno-heptose-7-phosphate kinase: rfaE1 (ABRZ00_01010).
(3) D-glycero-beta-D-manno-Heptose 1,7-bisphosphate <=> D-glycero-beta-D-manno-Heptose 1-phosphate. D-glycero-beta-D-manno-Heptose 1,7-bisphosphate + H2O <=> D-glycero-beta-D-manno-Heptose 1-phosphate + Orthophosphate (R05647, EC 3.1.3.82). Catalysed by D-glycero-D-manno-heptose 1,7-bisphosphate phosphatase: gmhB (ABRZ00_07755).
(4) D-glycero-beta-D-manno-Heptose 1-phosphate <=> ADP-D-glycero-beta-D-manno-heptose. ATP + D-glycero-beta-D-manno-Heptose 1-phosphate <=> Diphosphate + ADP-D-glycero-beta-D-manno-heptose (R05644, EC 2.7.7.70). Catalysed by D-glycero-beta-D-manno-heptose 1-phosphate adenylyltransferase: rfaE2 (ABRZ00_03495).
(5) ADP-D-glycero-beta-D-manno-heptose <=> ADP-L-glycero-beta-D-manno-heptose (R05176, EC 5.1.3.20). Catalysed by ADP-L-glycero-D-manno-heptose 6-epimerase: rfaD (ABRZ00_01005).

[Tyrosine degradation, tyrosine => homogentisate (module M00044, complete in this genome)]
(1) L-Tyrosine <=> 3-(4-Hydroxyphenyl)pyruvate. L-Tyrosine + 2-Oxoglutarate <=> 3-(4-Hydroxyphenyl)pyruvate + L-Glutamate (R00734, EC 2.6.1.57, 2.6.1.9). Catalysed by histidinol-phosphate aminotransferase: hisC; aromatic-amino-acid transaminase: ABRZ00_11290.
(2) 3-(4-Hydroxyphenyl)pyruvate <=> Homogentisate. 3-(4-Hydroxyphenyl)pyruvate + Oxygen <=> Homogentisate + CO2 (R02521, EC 1.13.11.27). Catalysed by 4-hydroxyphenylpyruvate dioxygenase: ABRZ00_05445, hppD (ABRZ00_07445).
(3) Homogentisate <=> 4-Maleylacetoacetate. Homogentisate + Oxygen <=> 4-Maleylacetoacetate (R02519, EC 1.13.11.5). Catalysed by homogentisate 1,2-dioxygenase: ABRZ00_04055.
(4) 4-Maleylacetoacetate <=> 4-Fumarylacetoacetate (R03181, EC 5.2.1.2). Catalysed by maleylacetoacetate isomerase: maiA (ABRZ00_04060).
(5) 4-Fumarylacetoacetate <=> Acetoacetate + Fumarate. Acetoacetate + Fumarate <=> 4-Fumarylacetoacetate + H2O (R01364, EC 3.7.1.2). Catalysed by fumarylacetoacetate (FAA) hydrolase: ABRZ00_04065.

[NAD biosynthesis, aspartate => quinolinate => NAD (module M00115, complete in this genome)]
(1) L-Aspartate <=> Iminoaspartate. L-Aspartate + Oxygen <=> Iminoaspartate + Hydrogen peroxide (R00481, EC 1.4.3.16). Catalysed by L-aspartate oxidase: nadB (ABRZ00_12045).
(2) Iminoaspartate <=> Quinolinate. Quinolinate + 2 H2O + Orthophosphate <=> Iminoaspartate + Glycerone phosphate (R04292, EC 2.5.1.72). Catalysed by quinolinate synthase: nadA (ABRZ00_12055).
(3) Quinolinate <=> Nicotinate D-ribonucleotide. Nicotinate D-ribonucleotide + Diphosphate + CO2 <=> Quinolinate + 5-Phospho-alpha-D-ribose 1-diphosphate (R03348, EC 2.4.2.19). Catalysed by nicotinate-nucleotide pyrophosphorylase (carboxylating): nadC (ABRZ00_12050).
(4) Nicotinate D-ribonucleotide <=> Deamino-NAD+. ATP + Nicotinate D-ribonucleotide <=> Diphosphate + Deamino-NAD+ (R03005, EC 2.7.7.18). Catalysed by nicotinate-nucleotide adenylyltransferase: nadD (ABRZ00_10340).
(5) Deamino-NAD+ <=> NAD+. ATP + Deamino-NAD+ + Ammonia <=> AMP + Diphosphate + NAD+ (R00189, EC 6.3.1.5). Catalysed by NAD+ synthase: nadE (ABRZ00_03180).

[Pentose phosphate pathway, non-oxidative phase, fructose-6P => ribose-5P (module M00007, complete in this genome)]
(1) D-Fructose 6-phosphate + D-Glyceraldehyde 3-phosphate <=> D-Erythrose 4-phosphate + D-Xylulose 5-phosphate (R01067, EC 2.2.1.1). Catalysed by transketolase: tkt (ABRZ00_08595).
(2) D-Erythrose 4-phosphate + D-Fructose 6-phosphate <=> Sedoheptulose 7-phosphate + D-Glyceraldehyde 3-phosphate. Sedoheptulose 7-phosphate + D-Glyceraldehyde 3-phosphate <=> D-Erythrose 4-phosphate + D-Fructose 6-phosphate (R08575, EC 2.2.1.2). Catalysed by transaldolase: tal (ABRZ00_02795).
(3) Sedoheptulose 7-phosphate + D-Glyceraldehyde 3-phosphate <=> D-Ribose 5-phosphate + D-Xylulose 5-phosphate (R01641, EC 2.2.1.1). Catalysed by transketolase: tkt.
(4) D-Xylulose 5-phosphate <=> D-Ribulose 5-phosphate. D-Ribulose 5-phosphate <=> D-Xylulose 5-phosphate (R01529, EC 5.1.3.1). Catalysed by ribulose-phosphate 3-epimerase: rpe (ABRZ00_07100).
(5) D-Ribulose 5-phosphate <=> D-Ribose 5-phosphate. D-Ribose 5-phosphate <=> D-Ribulose 5-phosphate (R01056, EC 5.3.1.6). Catalysed by ribose 5-phosphate isomerase A: rpiA (ABRZ00_10155).

[Coenzyme A biosynthesis, pantothenate => CoA (module M00120, complete in this genome)]
(1) Pantothenate <=> D-4'-Phosphopantothenate. ATP + Pantothenate <=> ADP + D-4'-Phosphopantothenate (R03018, EC 2.7.1.33). Catalysed by type III pantothenate kinase: ABRZ00_04365.
(2) D-4'-Phosphopantothenate <=> (R)-4'-Phosphopantothenoyl-L-cysteine. CTP + D-4'-Phosphopantothenate + L-Cysteine <=> CMP + Diphosphate + (R)-4'-Phosphopantothenoyl-L-cysteine (R04231, EC 6.3.2.5). Catalysed by phosphopantothenoylcysteine decarboxylase / phosphopantothenate---cysteine ligase: coaBC (ABRZ00_11100).
(3) (R)-4'-Phosphopantothenoyl-L-cysteine <=> Pantetheine 4'-phosphate. (R)-4'-Phosphopantothenoyl-L-cysteine <=> Pantetheine 4'-phosphate + CO2 (R03269, EC 4.1.1.36). Catalysed by phosphopantothenoylcysteine decarboxylase / phosphopantothenate---cysteine ligase: coaBC.
(4) Pantetheine 4'-phosphate <=> Dephospho-CoA. ATP + Pantetheine 4'-phosphate <=> Diphosphate + Dephospho-CoA (R03035, EC 2.7.7.3). Catalysed by pantetheine-phosphate adenylyltransferase: coaD (ABRZ00_07230).
(5) Dephospho-CoA <=> CoA. ATP + Dephospho-CoA <=> ADP + CoA (R00130, EC 2.7.1.24). Catalysed by dephospho-CoA kinase: coaE (ABRZ00_03400).

[Biotin biosynthesis, pimeloyl-ACP/CoA => biotin (module M00123, complete in this genome)]
(1) Pimeloyl-[acyl-carrier protein] <=> 8-Amino-7-oxononanoate. Pimeloyl-[acyl-carrier protein] + L-Alanine <=> 8-Amino-7-oxononanoate + Acyl-carrier protein + CO2 (R10124, EC 2.3.1.47). Catalysed by 8-amino-7-oxononanoate synthase: ABRZ00_09415.
(2) New starting compound: Pimeloyl-CoA <=> 8-Amino-7-oxononanoate. Pimeloyl-CoA + L-Alanine <=> 8-Amino-7-oxononanoate + CoA + CO2 (R03210, EC 2.3.1.47). Catalysed by 8-amino-7-oxononanoate synthase: ABRZ00_09415.
